# Cardiolipin Biosynthesis CL(10:0/i-19:0/21:0/25:0) (SMP0182214)

Organism: Homo sapiens
Category: Metabolite Pathway / Metabolic

## Summary
Cardiolipin (CL) is an important component of the inner mitochondrial membrane where it constitutes about 20% of the total lipid composition. It is essential for the optimal function of numerous enzymes that are involved in mitochondrial energy metabolism (Wikipedia). Cardiolipin biosynthesis occurs mainly in the mitochondria, but there also exists an alternative synthesis route for CDP-diacylglycerol that takes place in the endoplasmic reticulum. This second route may supplement this pathway. All membrane-localized enzymes are coloured dark green in the image. First, dihydroxyacetone phosphate (or glycerone phosphate) from glycolysis is used by the cytosolic enzyme glycerol-3-phosphate dehydrogenase [NAD(+)] to synthesize sn-glycerol 3-phosphate. Second, the mitochondrial outer membrane enzyme glycerol-3-phosphate acyltransferase esterifies an acyl-group to the sn-1 position of sn-glycerol 3-phosphate to form 1-acyl-sn-glycerol 3-phosphate (lysophosphatidic acid or LPA). Third, the enzyme 1-acyl-sn-glycerol-3-phosphate acyltransferase converts LPA into phosphatidic acid (PA or 1,2-diacyl-sn-glycerol 3-phosphate) by esterifying an acyl-group to the sn-2 position of the glycerol backbone. PA is then transferred to the inner mitochondrial membrane to continue cardiolipin synthesis. Fourth, magnesium-dependent phosphatidate cytidylyltransferase catalyzes the conversion of PA into CDP-diacylglycerol. Fifth, CDP-diacylglycerol--glycerol-3-phosphate 3-phosphatidyltransferase synthesizes phosphatidylglycerophosphate (PGP). Sixth, phosphatidylglycerophosphatase and protein-tyrosine phosphatase dephosphorylates PGP to form phosphatidylglycerol (PG). Last, cardiolipin synthase catalyzes the synthesis of cardiolipin by transferring a phosphatidyl group from a second CDP-diacylglycerol to PG. It requires a divalent metal cation cofactor.

## References
PMID 16678169, PMID 21173190, PMID 22409430, PMID 16460752, PMID 24549054, PMID 7772607, PMID 14702039, PMID 17974005